AGORA2 Streptococcus mutans TCI 399: Sulfur metabolism
Organism: Streptococcus mutans TCI 399
7 reactions and 12 genes.

1. S-Alkyl-L-cysteine S-oxide alkyl-sulfenate-lyase (ACOASL)
   S-Alkyl-L-cysteine S-oxide ⇌ 2-aminoacrylic acid + Alkyl sulfenate  (cytosol)
   Genes: WP_032497620.1 or K3W_RS0106640

2. thiol-containing-reductant:hydroperoxide oxidoreductase (H2O2OR)
   2 Aryl thiol + Hydroperoxide ⇌ Water + alcohol + Oxidized thiol-containing reductant (R-S-S-R)  (cytosol)
   Genes: ahpC

3. 2-mercaptoethanesulfonate,acetoacetate:NADP+ oxidoreductase (MESAAOR)
   Acetoacetate + Coenzyme M + Nicotinamide adenine dinucleotide phosphate ⇌ Carbon dioxide + Nicotinamide adenine dinucleotide phosphate - reduced + 2-(2-Oxopropylthio)ethanesulfonate  (cytosol)
   Genes: WP_002262096.1

4. S-Methyl-3-phospho-1-thio-D-glycerate phosphohydrolase (MPTGPH)
   Water + S-Methyl-3-phospho-1-thio-D-glycerate ⇌ proton + S-Methyl-1-thio-D-glycerate + hydrogenphosphate  (cytosol)
   Genes: K3W_RS0105690 or I6L88_RS03245

5. Thioredoxin reductase (EC 1.8.1.9) (TRDRr)
   proton + Nicotinamide adenine dinucleotide phosphate - reduced + Oxidized thioredoxin ⇌ Nicotinamide adenine dinucleotide phosphate + Reduced thioredoxin  (cytosol)
   Genes: K3W_RS0103905 or K3W_RS0102045
   MetaNetX MNXR84310

6. Thiosulfate thiol sulfurtransferase (TSULST)
   2 Reduced glutathione + thiosulfate(2-) ⇌ Oxidized glutathione + Hydrogen sulfide + Sulfite  (cytosol)
   Genes: I6L88_RS04155 or WP_002262745.1 or K3W_RS0104740 or WP_002269033.1
   MetaNetX MNXR84885

7. Hydrogen sulfide oxidation (H2SO)
   Hydrogen sulfide + 2 O2 → 2 proton + sulfate  (cytosol)

Genes: WP_032497620.1, K3W_RS0106640, ahpC, WP_002262096.1, K3W_RS0105690, I6L88_RS03245, K3W_RS0103905, K3W_RS0102045, I6L88_RS04155, WP_002262745.1, K3W_RS0104740, WP_002269033.1